Cofactor and Prosthetic Group Biosynthesis in Clostridium colicanis DSM 13634
Subsystem of EMBL GEMs Clostridium colicanis DSM 13634, a genome-scale metabolic model of Clostridium colicanis DSM 13634. It holds 84 reactions and 65 genes.
The model file names no subsystems; reactions are grouped by the subsystem or pathway that their identifiers have in BiGG, VMH, KEGG or MetaCyc, so a group may be only a fragment of its pathway.

1. 4-aminobenzoate synthase, EC 4.1.3.38
   4-amino-4-deoxychorismate → 4-Aminobenzoate + H+ + Pyruvate  (cytosol)
   Genes: WP_061857532.1

2. Dihydropteroate synthase, EC 2.5.1.15
   4-Aminobenzoate + 6-hydroxymethyl-dihydropterin pyrophosphate → Dihydropteroate + Diphosphate  (cytosol)

3. Dihydrofolate synthase, EC 6.3.2.17
   ATP + Dihydropteroate + L-Glutamate → ADP + 7,8-Dihydrofolate + H+ + Phosphate  (cytosol)
   Genes: WP_061857104.1

4. Dihydrofolate reductase, EC 1.5.1.3
   7,8-Dihydrofolate + H+ + NADPH ⇌ NADP+ + 5,6,7,8-Tetrahydrofolate  (cytosol)
   Genes: WP_061858466.1

5. 1-deoxy-D-xylulose 5-phosphate synthase, EC 2.2.1.7
   Glyceraldehyde 3-phosphate + H+ + Pyruvate → CO2 + 1-deoxy-D-xylulose 5-phosphate  (cytosol)
   Genes: WP_061857390.1

6. 1-deoxy-D-xylulose reductoisomerase, EC 1.1.1.267
   1-deoxy-D-xylulose 5-phosphate + H+ + NADPH → 2-C-methyl-D-erythritol 4-phosphate + NADP+  (cytosol)
   Genes: WP_061857456.1

7. 2-C-methyl-D-erythritol 4-phosphate cytidylyltransferase, EC 2.7.7.60
   2-C-methyl-D-erythritol 4-phosphate + CTP + H+ → 4-(cytidine 5'-diphospho)-2-C-methyl-D-erythritol + Diphosphate  (cytosol)
   Genes: WP_061858372.1

8. 4-(cytidine 5'-diphospho)-2-C-methyl-D-erythritol kinase, EC 2.7.1.148
   4-(cytidine 5'-diphospho)-2-C-methyl-D-erythritol + ATP → 2-phospho-4-(cytidine 5'-diphospho)-2-C-methyl-D-erythritol + ADP + H+  (cytosol)
   Genes: WP_061858032.1

9. 2-C-methyl-D-erythritol 2,4-cyclodiphosphate synthase, EC 4.6.1.12
   2-phospho-4-(cytidine 5'-diphospho)-2-C-methyl-D-erythritol → 2-C-methyl-D-erythritol 2,4-cyclodiphosphate + CMP  (cytosol)
   Genes: WP_061857790.1

10. 2C-methyl-D-erythritol 2,4 cyclodiphosphate dehydratase
   2-C-methyl-D-erythritol 2,4-cyclodiphosphate + NADH → 1-hydroxy-2-methyl-2-(E)-butenyl 4-diphosphate + H2O + NAD+  (cytosol)
   Genes: WP_061857454.1

11. 1-hydroxy-2-methyl-2-(E)-butenyl 4-diphosphate reductase (dmpp), EC 1.17.1.2
   H+ + 1-hydroxy-2-methyl-2-(E)-butenyl 4-diphosphate + NADH → Dimethylallyl diphosphate + H2O + NAD+  (cytosol)
   Genes: WP_061857420.1

12. Dimethylallyltranstransferase, EC 2.5.1.1
   Dimethylallyl diphosphate + Isopentenyl diphosphate → Geranyl diphosphate + Diphosphate  (cytosol)
   Genes: WP_061857601.1

13. Geranyltranstransferase, EC 2.5.1.10
   Geranyl diphosphate + Isopentenyl diphosphate → Farnesyl diphosphate + Diphosphate  (cytosol)
   Genes: WP_061857601.1

14. Octaprenyl pyrophosphate synthase, EC 2.5.1.90
   Farnesyl diphosphate + 5 Isopentenyl diphosphate → All-trans-Octaprenyl diphosphate + 5 Diphosphate  (cytosol)

15. 1,4-dihydroxy-2-naphthoate octaprenyltransferase
   1,4-Dihydroxy-2-naphthoate + All-trans-Octaprenyl diphosphate → 2-Demethylmenaquinone 8 + CO2 + H+ + Diphosphate  (cytosol)
   Genes: WP_061857709.1

16. S-adenosylmethione:2-demethylmenaquinone methyltransferase
   2-Demethylmenaquinone 8 + S-Adenosyl-L-methionine → S-Adenosyl-L-homocysteine + H+ + Menaquinone 8  (cytosol)

17. Undecaprenyl diphosphate synthase, EC 2.5.1, 2.5.1.31, 2.5.1.
   Farnesyl diphosphate + 8 Isopentenyl diphosphate → 8 Diphosphate + Undecaprenyl diphosphate  (cytosol)
   Genes: WP_061857458.1 or WP_061858305.1

18. 1-hydroxy-2-methyl-2-(E)-butenyl 4-diphosphate reductase (ipdp), EC 1.17.1.2
   H+ + 1-hydroxy-2-methyl-2-(E)-butenyl 4-diphosphate + NADH → H2O + Isopentenyl diphosphate + NAD+  (cytosol)
   Genes: WP_061857420.1

19. Thiazole phosphate synthesis
   ATP + L-Cysteine + 1-deoxy-D-xylulose 5-phosphate + L-Tyrosine → 4-Methyl-5-(2-phosphoethyl)-thiazole + L-Alanine + AMP + CO2 + H+ + H2O + Diphosphate + 4-Hydroxy-benzyl alcohol  (cytosol)
   Genes: WP_061858194.1 or WP_061858195.1 or WP_061858961.1 or (WP_061858039.1 and WP_061859243.1)

20. Thiamine-phosphate diphosphorylase, EC 2.5.1.3
   2-Methyl-4-amino-5-hydroxymethylpyrimidine diphosphate + 4-Methyl-5-(2-phosphoethyl)-thiazole + H+ → Diphosphate + Thiamin monophosphate  (cytosol)
   Genes: WP_061858226.1 or WP_082787854.1

21. Thiamine-phosphate kinase, EC 2.7.4.16
   ATP + Thiamin monophosphate → ADP + Thiamine diphosphate  (cytosol)
   Genes: WP_061857915.1 or WP_061858039.1

22. Acidphosphatase, EC 3.1.3.2
   2 H2O + Thiamine diphosphate → H+ + 2 Phosphate + Thiamin  (cytosol)

23. Biotin synthase (ala-L producing)
   L-Cysteine + Dethiobiotin → L-Alanine + Biotin + 2 H+  (cytosol)

24. Biotin synthase, EC 2.8.1.6
   Dethiobiotin + 2 Sulfur ⇌ Biotin + Hydrogen sulfide  (cytosol)
   Genes: WP_061858960.1

25. 3,4-Dihydroxy-2-butanone-4-phosphate synthase, EC 4.1.99.12
   D-Ribulose 5-phosphate → 3,4-dihydroxy-2-butanone 4-phosphate + Formate + H+  (cytosol)
   Genes: WP_061857770.1

26. Riboflavin synthase, EC 2.5.1.78
   4-(1-D-Ribitylamino)-5-aminouracil + 3,4-dihydroxy-2-butanone 4-phosphate → 6,7-Dimethyl-8-(1-D-ribityl)lumazine + 2 H2O + Phosphate  (cytosol)
   Genes: WP_061857769.1

27. Riboflavin synthase, EC 2.5.1.9
   2 6,7-Dimethyl-8-(1-D-ribityl)lumazine → 4-(1-D-Ribitylamino)-5-aminouracil + Riboflavin  (cytosol)

28. Riboflavin kinase, EC 2.7.1.26
   ATP + Riboflavin → ADP + FMN + H+  (cytosol)
   Genes: WP_061857446.1

29. FMN adenylyltransferase, EC 2.7.7.2
   ATP + FMN + H+ → FAD + Diphosphate  (cytosol)
   Genes: WP_061857446.1

30. 2,3-dihydroxybenzoylserine hydrolase
   2,3-dihydroxybenzoylserine + H2O → 2,3-Dihydroxybenzoate + L-Serine  (cytosol)

31. 2,3-dihydroxybenzoate adenylate synthase, EC 2.7.7.58
   2,3-Dihydroxybenzoate + ATP → (2,3-Dihydroxybenzoyl)adenylate + Diphosphate  (cytosol)

32. Enterochelin synthase
   3 (2,3-Dihydroxybenzoyl)adenylate + 3 L-seryl-AMP → 6 AMP + Enterochelin + 6 H+  (cytosol)

33. (L-seryl)adenylate synthase
   ATP + H+ + L-Serine ⇌ Diphosphate + L-seryl-AMP  (cytosol)
   Genes: WP_061858454.1

34. 1,4-dihydroxy-2-napthoyl-CoA synthase
   H+ + O-Succinylbenzoyl-CoA → 1,4-dihydroxy-2-napthoyl-CoA + H2O  (cytosol)

35. 1,4-dihydroxy-2-napthoyl-CoA thioesterase
   1,4-dihydroxy-2-napthoyl-CoA + H2O → CoA + 1,4-Dihydroxy-2-naphthoate + H+  (cytosol)
   Genes: WP_061857680.1

36. Glutathione oxidoreductase, EC 1.8.1.7
   Oxidized glutathione + H+ + NADPH ⇌ 2 Reduced glutathione + NADP+  (cytosol)

37. GTP cyclohydrolase I, EC 3.5.4.16
   GTP + H2O → 2-Amino-4-hydroxy-6-(erythro-1,2,3-trihydroxypropyl)dihydropteridine triphosphate + Formate + H+  (cytosol)
   Genes: WP_061857579.1 or WP_061857581.1

38. Dihydroneopterin triphosphate pyrophosphatase, EC 3.6.1.67
   2-Amino-4-hydroxy-6-(erythro-1,2,3-trihydroxypropyl)dihydropteridine triphosphate + H2O → Dihydroneopterin monophosphate + H+ + Diphosphate  (cytosol)
   Genes: WP_061858521.1 or WP_061859037.1

39. Dihydroneopterin monophosphate dephosphorylase, EC 3.6.1.-
   Dihydroneopterin monophosphate + H2O → Dihydroneopterin + Phosphate  (cytosol)
   Genes: WP_061857592.1 or WP_061858521.1

40. Dihydroneopterin aldolase reversible, EC 4.1.2.25
   Dihydroneopterin ⇌ 6-hydroxymethyl dihydropterin + Glycolaldehyde  (cytosol)
   Genes: WP_061857808.1

41. 6-hydroxymethyl-dihydropterin pyrophosphokinase, EC 2.7.6.3
   6-hydroxymethyl dihydropterin + ATP → 6-hydroxymethyl-dihydropterin pyrophosphate + AMP + H+  (cytosol)

42. GTP cyclohydrolase II (25drapp), EC 3.5.4.25
   GTP + 3 H2O → 2,5-Diamino-6-(ribosylamino)-4-(3H)-pyrimidinone 5'-phosphate + Formate + 2 H+ + Diphosphate  (cytosol)
   Genes: WP_061857770.1

43. Diaminohydroxyphosphoribosylaminopryrimidine deaminase (25drapp), EC 3.5.4.26
   2,5-Diamino-6-(ribosylamino)-4-(3H)-pyrimidinone 5'-phosphate + H+ + H2O → 5-Amino-6-(5'-phosphoribosylamino)uracil + Ammonium  (cytosol)

44. 5-amino-6-(5-phosphoribosylamino)uracil reductase, EC 1.1.1.193
   5-Amino-6-(5'-phosphoribosylamino)uracil + H+ + NADPH → 5-Amino-6-(5'-phosphoribitylamino)uracil + NADP+  (cytosol)
   Genes: WP_061857772.1

45. Pyrimidine phosphatase, EC 3.1.3.-
   5-Amino-6-(5'-phosphoribitylamino)uracil + H2O → 4-(1-D-Ribitylamino)-5-aminouracil + Phosphate  (cytosol)

46. GTP diphosphokinase, EC 2.7.6.5
   ATP + GTP → AMP + Guanosine 3'-diphosphate 5'-triphosphate + H+  (cytosol)
   Genes: WP_061857001.1 or WP_061858111.1

47. Guanosine 3'-diphosphate 5'-triphosphate 3'-diphosphatase, EC 3.1.7.2
   Guanosine 3'-diphosphate 5'-triphosphate + H2O → GTP + Diphosphate  (cytosol)

48. Hydroxyethylthiazole kinase, EC 2.7.1.50
   4-Methyl-5-(2-hydroxyethyl)-thiazole + ATP → 4-Methyl-5-(2-phosphoethyl)-thiazole + ADP + H+  (cytosol)
   Genes: WP_061858781.1 or WP_082787864.1

49. Hydroxymethylpyrimidine kinase (ATP), EC 2.7.1.49
   4-Amino-5-hydroxymethyl-2-methylpyrimidine + ATP → 4-Amino-2-methyl-5-phosphomethylpyrimidine + ADP + H+  (cytosol)
   Genes: WP_061858228.1

50. Phosphomethylpyrimidine kinase, EC 2.7.4.7
   4-Amino-2-methyl-5-phosphomethylpyrimidine + ATP → 2-Methyl-4-amino-5-hydroxymethylpyrimidine diphosphate + ADP  (cytosol)
   Genes: WP_061858228.1

51. 2-Methyl-4-amino-5-hydroxymethylpyrimidine diphosphatase
   2-Methyl-4-amino-5-hydroxymethylpyrimidine diphosphate + H2O → 4-Amino-2-methyl-5-phosphomethylpyrimidine + H+ + Phosphate  (cytosol)
   Genes: WP_061858121.1

52. NAD diphosphatase, EC 3.6.1.9
   H2O + NAD+ → AMP + 2 H+ + NMN  (cytosol)
   Genes: WP_061857920.1 or WP_061859245.1

53. NAD kinase, EC 2.7.1.23
   ATP + NAD+ → ADP + H+ + NADP+  (cytosol)
   Genes: WP_061857392.1

54. NAD synthase (nh3), EC 6.3.1.5
   ATP + Deamino-NAD+ + Ammonium → AMP + H+ + NAD+ + Diphosphate  (cytosol)
   Genes: WP_061858620.1

55. Nicotinamidase, EC 3.5.1.19
   H2O + Nicotinamide → Nicotinate + Ammonium  (cytosol)
   Genes: WP_082787893.1

56. Pantothenate kinase, EC 2.7.1.33
   ATP + (R)-Pantothenate → D-4'-Phosphopantothenate + ADP + H+  (cytosol)
   Genes: WP_061857529.1 or WP_061858482.1

57. Phosphopantothenate-cysteine ligase, EC 6.3.2.5
   D-4'-Phosphopantothenate + CTP + L-Cysteine → N-((R)-4-Phosphopantothenoyl)-L-cysteine + CMP + H+ + Diphosphate  (cytosol)
   Genes: WP_061857506.1

58. Phosphopantothenoylcysteine decarboxylase, EC 4.1.1.36
   N-((R)-4-Phosphopantothenoyl)-L-cysteine + H+ → CO2 + Pantetheine 4'-phosphate  (cytosol)
   Genes: WP_061857506.1

59. Pantetheine-phosphate adenylyltransferase, EC 2.7.7.3
   ATP + H+ + Pantetheine 4'-phosphate → Dephospho-CoA + Diphosphate  (cytosol)
   Genes: WP_061857490.1

60. Dephospho-CoA kinase, EC 2.7.1.24
   ATP + Dephospho-CoA → ADP + CoA + H+  (cytosol)
   Genes: WP_061857155.1

61. 5'-deoxyadenosine nuclosidase
   5'-Deoxyadenosine + H2O → 5'-deoxyribose + Adenine  (cytosol)

62. Biotin synthase
   [2Fe-2S] iron-sulfur cluster + S-Adenosyl-L-methionine + Dethiobiotin → [2Fe-1S] desulfurated iron-sulfur cluster + Biotin + 5'-Deoxyadenosine + H+ + L-Methionine  (cytosol)

63. ISC [2Fe-2S] regeneration
   [2Fe-1S] desulfurated iron-sulfur cluster + IscS with bound sulfur + IscU scaffold protein → 4 H+ + IscS sulfur acceptor protein + IscU with bound [2Fe-2S] cluster  (cytosol)
   Genes: (WP_061857541.1 and WP_061857542.1) or (WP_061857541.1 and WP_061858062.1)

64. ISC Cysteine desulfuration
   L-Cysteine + IscS sulfur acceptor protein → L-Alanine + IscS with bound sulfur  (cytosol)
   Genes: WP_061857542.1 or WP_061858062.1

65. ISC [2Fe-2S] Transfer
   4 H+ + IscU with bound [2Fe-2S] cluster → [2Fe-2S] iron-sulfur cluster + IscU scaffold protein  (cytosol)
   Genes: (WP_061857541.1 and WP_061857542.1) or (WP_061857541.1 and WP_061858062.1)

66. Coproporphyrinogen oxidase (O2 required), EC 1.3.3.3
   Coproporphyrinogen III + 2 H+ + O2 → 2 CO2 + 2 H2O + Protoporphyrinogen IX  (cytosol)
   Genes: WP_061857294.1 or WP_061857479.1

67. Protoporphyrinogen oxidase (aerobic), EC 1.3.3.4
   1.5 O2 + Protoporphyrinogen IX → 3 H2O + Protoporphyrin  (cytosol)
   Genes: WP_082787840.1

68. Ferrochelatase, EC 4.99.1.1
   Fe2+ + Protoporphyrin → 2 H+ + Protoheme  (cytosol)

69. Iron-sulfur cluster damage (peroxide, spontaneous)
   2 [4Fe-4S] iron-sulfur cluster + 2 H+ + Hydrogen peroxide → 2 [3Fe-4S] damaged iron-sulfur cluster + 2 Fe3+ + 2 H2O  (cytosol)
   Genes: none (spontaneous)

70. Iron-sulfur cluster repair
   [3Fe-4S] damaged iron-sulfur cluster + Fe2+ → [4Fe-4S] iron-sulfur cluster  (cytosol)
   Genes: WP_061858844.1

71. Glutamate-1-semialdehyde aminotransferase, EC 5.4.3.8
   L-Glutamate 1-semialdehyde ⇌ 5-Amino-4-oxopentanoate  (cytosol)
   Genes: WP_061859066.1

72. Porphobilinogen synthase, EC 4.2.1.24
   2 5-Amino-4-oxopentanoate → H+ + 2 H2O + Porphobilinogen  (cytosol)
   Genes: WP_082787912.1

73. Hydroxymethylbilane synthase, EC 4.3.1.8
   H2O + 4 Porphobilinogen → Hydroxymethylbilane + 4 Ammonium  (cytosol)
   Genes: WP_061859068.1

74. Uroporphyrinogen-III synthase, EC 4.2.1.75
   Hydroxymethylbilane → H2O + Uroporphyrinogen III  (cytosol)
   Genes: WP_061859067.1

75. Uroporphyrinogen methyltransferase, EC 2.1.1.107
   2 S-Adenosyl-L-methionine + Uroporphyrinogen III → 2 S-Adenosyl-L-homocysteine + Dihydrosirohydrochlorin + H+  (cytosol)
   Genes: WP_061859067.1 or WP_061859069.1

76. Sirohydrochlorin dehydrogenase (NAD), EC 1.3.1.76
   Dihydrosirohydrochlorin + NAD+ → H+ + NADH + Sirohydrochlorin  (cytosol)
   Genes: WP_061859069.1

77. Sirohydrochlorin ferrochelatase, EC 4.99.1.4
   Fe2+ + Sirohydrochlorin → 3 H+ + Siroheme  (cytosol)
   Genes: WP_061859069.1

78. Uroporphyrinogen decarboxylase (uroporphyrinogen III), EC 4.1.1.37
   4 H+ + Uroporphyrinogen III → 4 CO2 + Coproporphyrinogen III  (cytosol)

79. Glutamyl-tRNA reductase, EC 1.2.1.70
   L-Glutamyl-tRNA(Glu) + H+ + NADPH → L-Glutamate 1-semialdehyde + NADP+ + TRNA (Glu)  (cytosol)

80. Glutamyl-tRNA synthetase, EC 6.1.1.24
   ATP + L-Glutamate + TRNA (Glu) → AMP + L-Glutamyl-tRNA(Glu) + Diphosphate  (cytosol)
   Genes: WP_061857239.1

81. Pyridoxine 5-phosphate phosphatase, EC 3.1.3.74
   H2O + Pyridoxine 5'-phosphate → Phosphate + Pyridoxine  (cytosol)
   Genes: WP_061858088.1

82. Pyridoxine kinase, EC 2.7.1.35
   ATP + Pyridoxine → ADP + H+ + Pyridoxine 5'-phosphate  (cytosol)

83. Pyridoxal kinase, EC 2.7.1.35
   ATP + Pyridoxal → ADP + H+ + Pyridoxal 5'-phosphate  (cytosol)

84. Pyridoxal 5-phosphate phosphatase, EC 3.1.3.74
   H2O + Pyridoxal 5'-phosphate → Phosphate + Pyridoxal  (cytosol)
   Genes: WP_061858088.1

Genes: WP_061858121.1, WP_061857532.1, WP_061857772.1, WP_061858960.1, WP_061858032.1, WP_061857294.1, WP_061857479.1, WP_061857770.1, WP_061858466.1, WP_061857104.1, WP_061857709.1, WP_061857680.1, WP_061857808.1, WP_061857601.1, WP_061857420.1, WP_061857592.1, WP_061858521.1, WP_061859037.1, WP_061857155.1, WP_061857456.1, WP_061857390.1, WP_061858844.1, WP_061857446.1, WP_061859066.1, WP_061857239.1, WP_061857579.1, WP_061857581.1, WP_061857001.1, WP_061858111.1, WP_061858781.1, WP_082787864.1, WP_061859068.1, WP_061858228.1, WP_061857541.1, WP_061857542.1, WP_061858062.1, WP_061857454.1, WP_061857790.1, WP_061858372.1, WP_061857920.1, WP_061859245.1, WP_061857392.1, WP_061858620.1, WP_082787893.1, WP_061858088.1, WP_061857529.1, WP_061858482.1, WP_082787912.1, WP_061857506.1, WP_082787840.1, WP_061857490.1, WP_061857769.1, WP_061858454.1, WP_061859069.1, WP_061858194.1, WP_061858195.1, WP_061858961.1, WP_061858039.1, WP_061859243.1, WP_061857915.1, WP_061858226.1, WP_082787854.1, WP_061857458.1, WP_061858305.1, WP_061859067.1